One subsystem of GCF_001423985 (apachecolab/GEM-Generation-Pipeline), a genome-scale metabolic model of an organism or community that the file does not name: 4 reactions and 1 gene.
The model file names no subsystems; reactions are grouped by the subsystem or pathway that their identifiers have in BiGG, VMH, KEGG or MetaCyc, so a group may be only a fragment of its pathway.

1. Benzoate CoA ligase, EC 6.2.1.25
   ATP + Benzoate + Coenzyme A + 4 H+ -> AMP + Benzoyl-CoA + Diphosphate  (cytosol)
   Genes: WP_056073485.1
   Rhea 10132, 10133; KEGG R01422; MetaNetX MNXR96223

2. Succinyl:benzoate CoA transferase
   Benzoate + 4 H+ + Succinyl-CoA <-> Benzoyl-CoA + Succinate  (cytosol)
   MetaNetX MNXR104614

3. Succinyl:4-hydroxybenzoate CoA transferase
   4-Hydroxybenzoate + Succinyl-CoA <-> 4 hydroxybenoyl CoA + Succinate  (cytosol)
   MetaNetX MNXR104615

4. 4-hydroxybenzoate--coenzyme A ligase, EC 6.2.1.27
   4-Hydroxybenzoate + ATP + Coenzyme A -> 4 hydroxybenoyl CoA + AMP + Diphosphate  (cytosol)
   Genes: WP_056073485.1
   Rhea 23116, 23117; KEGG R01300; MetaNetX MNXR96224

Subsystem: Aromatic Compound degradation